# Cardiolipin Biosynthesis CL(13:0/a-17:0/19:0/i-19:0) (PW198478)

Organism: Homo sapiens
Category: Metabolic

## Description
Cardiolipin (CL) is an important component of the inner mitochondrial membrane where it constitutes about 20% of the total lipid composition. It is essential for the optimal function of numerous enzymes that are involved in mitochondrial energy metabolism (Wikipedia). Cardiolipin biosynthesis occurs mainly in the mitochondria, but there also exists an alternative synthesis route for CDP-diacylglycerol that takes place in the endoplasmic reticulum. This second route may supplement this pathway. All membrane-localized enzymes are coloured dark green in the image. First, dihydroxyacetone phosphate (or glycerone phosphate) from glycolysis is used by the cytosolic enzyme glycerol-3-phosphate dehydrogenase [NAD(+)] to synthesize sn-glycerol 3-phosphate. Second, the mitochondrial outer membrane enzyme glycerol-3-phosphate acyltransferase esterifies an acyl-group to the sn-1 position of sn-glycerol 3-phosphate to form 1-acyl-sn-glycerol 3-phosphate (lysophosphatidic acid or LPA). Third, the enzyme 1-acyl-sn-glycerol-3-phosphate acyltransferase converts LPA into phosphatidic acid (PA or 1,2-diacyl-sn-glycerol 3-phosphate) by esterifying an acyl-group to the sn-2 position of the glycerol backbone. PA is then transferred to the inner mitochondrial membrane to continue cardiolipin synthesis. Fourth, magnesium-dependent phosphatidate cytidylyltransferase catalyzes the conversion of PA into CDP-diacylglycerol. Fifth, CDP-diacylglycerol--glycerol-3-phosphate 3-phosphatidyltransferase synthesizes phosphatidylglycerophosphate (PGP). Sixth, phosphatidylglycerophosphatase and protein-tyrosine phosphatase dephosphorylates PGP to form phosphatidylglycerol (PG). Last, cardiolipin synthase catalyzes the synthesis of cardiolipin by transferring a phosphatidyl group from a second CDP-diacylglycerol to PG. It requires a divalent metal cation cofactor.

## References
PMID 16678169, PMID 21173190, PMID 22409430, PMID 16460752